Degradation of flavonoids - Cronobacter sakazakii Sp291
KEGG pathway csz00946
Organism: Cronobacter sakazakii Sp291 (Prokaryotes > Bacteria > Enterobacteria > Cronobacter)
Genes are placed on KEGG's reference pathway by orthology. The organism may not use every step.
Class: Metabolism > Biosynthesis of other secondary metabolites

Flavonoids are polyphenolic compounds with the C6-C3-C6 skeleton structure. Natural flavonoids, including their O-glycoside and C-glycoside forms, are synthesized as plant secondary metabolites and thus ubiquitously found in foods of plant origin. Because of the potential health benefits of dietary flavonoids, there has been much interest in characterizing the involvement of gut microbiome and identifying key metabolites and their interactions. For example, equol metabolized from soy products is known to have estrogenic activity.

Reactions
- Daidzin => Daidzein. Daidzin + H2O <=> Daidzein + beta-D-Glucose (R13051, EC 3.2.1.21). Catalysed by beta-glucosidase: CSSP291_05275.
- Genistin => Genistein. Genistin + H2O <=> Genistein + beta-D-Glucose (R13052, EC 3.2.1.21). Catalysed by beta-glucosidase: CSSP291_05275.
- Isoquercitrin => Quercetin. Isoquercitrin + H2O <=> Quercetin + beta-D-Glucose (R13065, EC 3.2.1.21). Catalysed by beta-glucosidase: CSSP291_05275.
- Naringenin 7-O-beta-D-glucoside => Naringenin. Naringenin 7-O-beta-D-glucoside + H2O <=> Naringenin + beta-D-Glucose (R13081, EC 3.2.1.21). Catalysed by beta-glucosidase: CSSP291_05275.
